One subsystem of AGORA2 Enterococcus faecalis B2535, a genome-scale metabolic model of Enterococcus faecalis B2535, version 2.01: 14 reactions and 19 genes.

1. 5-deoxyadenosine nuclosidase
   5-Deoxyadenosine + H2O → 5-deoxyribose + Adenine  (cytosol)

2. Adenosylmethionine Decarboxylase, EC 4.1.1.50
   S-Adenosyl-L-methionine + H+ → S-Adenosylmethioninamine + CO2  (cytosol)

3. Agmantine deiminase, EC 3.5.3.12
   agmatinium(2+) + H2O → N-Carbamoylputrescine + Ammonium  (cytosol)
   Genes: S9Y_RS08365

4. Arginine deiminase, EC 3.5.3.6
   L-arginine + H2O → L-citrulline + Ammonium  (cytosol)
   Genes: S9Y_RS04840

5. Carbamate kinase, EC 2.7.2.2
   ATP + CO2 + Ammonium ⇌ ADP + Carbamoyl phosphate + 2 H+  (cytosol)
   Genes: S9Y_RS04850 or S9Y_RS06705 or S9Y_RS16825 or S9Y_RS08370

6. L-Erythro-4-Hydroxyglutamate:2-Oxoglutarate Aminotransferase, EC 2.6.1.1
   2-Oxoglutarate + erythro-4-hydroxy-L-glutamate(1-) → 4-hydroxy-2-oxoglutarate(2-) + L-glutamate  (cytosol)
   Genes: S9Y_RS16045 or S9Y_RS04905 or S9Y_RS09075

7. 2-dehydro-3-deoxy-phosphogluconate aldolase, EC 4.1.2.14
   4-hydroxy-2-oxoglutarate(2-) ⇌ glyoxylate + Pyruvate  (cytosol)
   Genes: (S9Y_RS15780 or S9Y_RS06880 or S9Y_RS18235) and (S9Y_RS18235 or S9Y_RS15780 or S9Y_RS06880)

8. glutamate 5-kinase, EC 2.7.2.11
   ATP + L-glutamate → ADP + L-Glutamate 5-phosphate  (cytosol)
   Genes: 1157358.3.81.peg

9. Glutamate-5-semialdehyde dehydrogenase, reversible, EC 1.2.1.41
   L-Glutamate 5-phosphate + H+ + NADPH ⇌ L-Glutamate 5-semialdehyde + NADP+ + phosphate  (cytosol)
   Genes: 1157358.3.80.peg

10. ornithine transacetylase, EC 2.3.1.35
   N(2)-acetyl-L-ornithine + L-glutamate ⇌ N-acetyl-L-glutamate(2-) + Ornithine  (cytosol)
   Genes: 1157358.3.2371_17.peg or 1157358.3.3017_17.peg

11. ornithine transaminase, EC 2.6.1.13
   2-Oxoglutarate + Ornithine → L-Glutamate 5-semialdehyde + L-glutamate  (cytosol)

12. methylthioadenosine nucleosidase, EC 3.2.2.16
   5-Methylthioadenosine + H2O → 5-Methylthio-D-ribose + Adenine  (cytosol)
   Genes: S9Y_RS19675 and S9Y_RS19675

13. L-ProlineNADP+ 5-oxidoreductase, EC 1.5.1.2
   NADP+ + L-proline ⇌ 1-Pyrroline-5-carboxylate + 2 H+ + NADPH  (cytosol)
   Genes: S9Y_RS09415 or S9Y_RS16275

14. L-ProlineNAD+ 5-Oxidoreductase, EC 1.5.1.2, 1.5.99.8
   NAD+ + L-proline → 1-Pyrroline-5-carboxylate + 2 H+ + NADH  (cytosol)
   Genes: S9Y_RS16275 or S9Y_RS09415

Subsystem: Arginine and proline metabolism